# Carbon fixation in photosynthetic organisms - Acinetobacter sp. LUNF3
KEGG pathway acif00710
Organism: Acinetobacter sp. LUNF3 (Prokaryotes > Bacteria > other Gammaproteobacteria > Acinetobacter)
Projected from a reference pathway through KEGG orthologs, so not all of it need apply to this organism.
Only part of this genome's gene assignments is listed here.
Class: Metabolism > Energy metabolism

## Reductive pentose phosphate cycle (Calvin cycle) (module M00165, partly present)
1. CO2 + D-Ribulose 1,5-bisphosphate => 3-Phospho-D-glycerate. Reaction R00024.
2. 3-Phospho-D-glycerate => 3-Phospho-D-glyceroyl phosphate. Reaction R01512.
3. 3-Phospho-D-glyceroyl phosphate => D-Glyceraldehyde 3-phosphate. D-Glyceraldehyde 3-phosphate + Orthophosphate + NAD+ <=> 3-Phospho-D-glyceroyl phosphate + NADH + H+ (R01061, EC 1.2.1.12). Catalysed by glyceraldehyde 3-phosphate dehydrogenase (phosphorylating): MN200_06775.
4. D-Glyceraldehyde 3-phosphate <=> Glycerone phosphate (R01015, EC 5.3.1.1). Catalysed by triosephosphate isomerase (TIM): tpiA (MN200_01835).
5. D-Glyceraldehyde 3-phosphate + Glycerone phosphate => D-Fructose 1,6-bisphosphate. D-Fructose 1,6-bisphosphate <=> Glycerone phosphate + D-Glyceraldehyde 3-phosphate (R01068, EC 4.1.2.13). Catalysed by fructose-bisphosphate aldolase, class II: fba (MN200_07625).
6. D-Fructose 1,6-bisphosphate => D-Fructose 6-phosphate. Reaction R00762.
7. D-Fructose 6-phosphate + D-Glyceraldehyde 3-phosphate <=> D-Erythrose 4-phosphate + D-Xylulose 5-phosphate (R01067, EC 2.2.1.1). Catalysed by transketolase: tkt (MN200_07100).
8. D-Erythrose 4-phosphate + Glycerone phosphate => Sedoheptulose 1,7-bisphosphate. Sedoheptulose 1,7-bisphosphate <=> Glycerone phosphate + D-Erythrose 4-phosphate (R01829, EC 4.1.2.13). Catalysed by fructose-bisphosphate aldolase, class II: fba.
9. From the product of step 7: D-Erythrose 4-phosphate + D-Fructose 6-phosphate => Sedoheptulose 7-phosphate + D-Glyceraldehyde 3-phosphate. Sedoheptulose 7-phosphate + D-Glyceraldehyde 3-phosphate <=> D-Erythrose 4-phosphate + D-Fructose 6-phosphate (R08575, EC 2.2.1.2). Catalysed by transaldolase: tal (MN200_07500).
10. From the product of step 8: Sedoheptulose 1,7-bisphosphate => Sedoheptulose 7-phosphate. Reaction R01845.
11. Sedoheptulose 7-phosphate + D-Glyceraldehyde 3-phosphate <=> D-Ribose 5-phosphate + D-Xylulose 5-phosphate (R01641, EC 2.2.1.1). Catalysed by transketolase: tkt.
12. D-Ribose 5-phosphate <=> D-Ribulose 5-phosphate (R01056, EC 5.3.1.6). Catalysed by ribose 5-phosphate isomerase A: rpiA (MN200_09460).
13. From the product of step 11: D-Xylulose 5-phosphate => D-Ribulose 5-phosphate. D-Ribulose 5-phosphate <=> D-Xylulose 5-phosphate (R01529, EC 5.1.3.1). Catalysed by ribulose-phosphate 3-epimerase: rpe (MN200_03455).
14. D-Ribulose 5-phosphate => D-Ribulose 1,5-bisphosphate. Reaction R01523.

## Further reactions
Phosphoenolpyruvate => Oxaloacetate. Orthophosphate + Oxaloacetate <=> H2O + Phosphoenolpyruvate + CO2 (R00345, EC 4.1.1.31). Catalysed by phosphoenolpyruvate carboxylase: ppc (MN200_15880).
